Sulfur cycle - Halomonas sp. SF2003
KEGG pathway haf01320
Organism: Halomonas sp. SF2003 (Prokaryotes > Bacteria > other Gammaproteobacteria > Halomonas)
Projected from a reference pathway through KEGG orthologs, so not all of it need apply to this organism.
Class: Pathway map

Sulfur is one of the six most common chemical elements CHNOPS that constitute living organisms. This map shows a biogeochemical cycle of sulfur compounds and how different microorganisms are responsible for chemical transformations under different environments including atmospheric, hydrospheric and lithospheric environments. Details of chemical reactions and responsible enzymes are shown in map00920 for Sulfur metabolism. Here chemical transformations are represented by KEGG modules, including sulfur reduction from elemental sulfur to hydrogen sulfide by sulfur-reducing bacteria and archaea, sulfide oxidation from hydrogen sulfide to elemental sulfur by sulfur-oxidizing phototrophs, sulfur oxidataion from thiosulfate to sulfate by sulfur-oxidizing chemotrophs, dissimilatory sulfate reduction by sulfate-reducing bacteria and archaea, and assimilatory sulfate reduction by both prokaryotes and eukaryotes excluding animals.

Assimilatory sulfate reduction, sulfate => H2S (module M00176, partly present)
1) Sulfate => Adenylyl sulfate. ATP + Sulfate <=> Diphosphate + Adenylyl sulfate (R00529, EC 2.7.7.4). Catalysed by bifunctional enzyme CysN/CysC: C8233_00105; sulfate adenylyltransferase subunit 1: C8233_05865; sulfate adenylyltransferase subunit 2: C8233_00100, C8233_05870.
2) Adenylyl sulfate => 3'-Phosphoadenylyl sulfate. ATP + Adenylyl sulfate <=> ADP + 3'-Phosphoadenylyl sulfate (R00509, EC 2.7.1.25). Catalysed by bifunctional enzyme CysN/CysC: C8233_00105.
3) 3'-Phosphoadenylyl sulfate => Sulfite. Thioredoxin + 3'-Phosphoadenylyl sulfate <=> Thioredoxin disulfide + Sulfite + Adenosine 3',5'-bisphosphate (R02021, EC 1.8.4.8). Catalysed by phosphoadenosine phosphosulfate reductase: C8233_08290.
4) Sulfite => Hydrogen sulfide. Hydrogen sulfide + 3 NADP+ + 3 H2O <=> Sulfite + 3 NADPH + 3 H+ (R00858, EC 1.8.1.2). Catalysed by sulfite reductase (NADPH) hemoprotein beta-component: C8233_02135.

Further reactions
Hydrogen sulfide => L-Cysteine. O-Acetyl-L-serine + Hydrogen sulfide <=> L-Cysteine + Acetate (R00897, EC 2.5.1.47). Catalysed by cysteine synthase: cysK (C8233_08400).
Links S,S-Dimethyl-beta-propiothetin and Dimethyl sulfide + 3-Hydroxypropanoate. S,S-Dimethyl-beta-propiothetin + H2O <=> Dimethyl sulfide + 3-Hydroxypropanoate (R13452). Catalysed by DMSP lyase: C8233_00230.

Modules complete in this genome
Cysteine biosynthesis, serine => cysteine (M00021)
Dimethylsulfoniopropionate (DMSP) degradation, cleavage pathway, DMSP => acetyl-CoA (M00991)
